Pathway: Microbial metabolism in diverse environments - Sphingopyxis granuli (part 1 of 2)
KEGG pathway sgi01120
Organism: Sphingopyxis granuli (Prokaryotes > Bacteria > Alphaproteobacteria > Sphingopyxis)
The steps and any description are KEGG's general ones. This genome's genes are matched to them by orthology.
Class: Pathway map

## Ectoine biosynthesis, aspartate => ectoine (module M00033, complete in this genome)
1. L-Aspartate <=> 4-Phospho-L-aspartate. ATP + L-Aspartate <=> ADP + 4-Phospho-L-aspartate (R00480, EC 2.7.2.4). Catalysed by aspartate kinase: lysC (SGRAN_1547), ask (SGRAN_2349).
2. 4-Phospho-L-aspartate <=> L-Aspartate 4-semialdehyde. L-Aspartate 4-semialdehyde + Orthophosphate + NADP+ <=> 4-Phospho-L-aspartate + NADPH + H+ (R02291, EC 1.2.1.11). Catalysed by aspartate-semialdehyde dehydrogenase: asd (SGRAN_0849).
3. L-Aspartate 4-semialdehyde <=> L-2,4-Diaminobutanoate. L-Glutamate + L-Aspartate 4-semialdehyde <=> 2-Oxoglutarate + L-2,4-Diaminobutanoate (R06977, EC 2.6.1.76). Catalysed by diaminobutyrate-2-oxoglutarate transaminase: ectB (SGRAN_2346).
4. L-2,4-Diaminobutanoate <=> N(gamma)-Acetyldiaminobutyrate. L-2,4-Diaminobutanoate + Acetyl-CoA <=> N(gamma)-Acetyldiaminobutyrate + CoA (R06978, EC 2.3.1.178). Catalysed by L-2,4-diaminobutyric acid acetyltransferase: ectA (SGRAN_2345).
5. N(gamma)-Acetyldiaminobutyrate <=> Ectoine. N(gamma)-Acetyldiaminobutyrate <=> H2O + Ectoine (R06979, EC 4.2.1.108). Catalysed by L-ectoine synthase: ectC (SGRAN_2347).

## Pentose phosphate pathway, non-oxidative phase, fructose-6P => ribose-5P (module M00007, complete in this genome)
1. D-Fructose 6-phosphate + D-Glyceraldehyde 3-phosphate <=> D-Erythrose 4-phosphate + D-Xylulose 5-phosphate (R01067, EC 2.2.1.1). Catalysed by transketolase: tktB (SGRAN_1185), tkt1 (SGRAN_1186), tkt (SGRAN_2157).
2. D-Erythrose 4-phosphate + D-Fructose 6-phosphate <=> Sedoheptulose 7-phosphate + D-Glyceraldehyde 3-phosphate. Sedoheptulose 7-phosphate + D-Glyceraldehyde 3-phosphate <=> D-Erythrose 4-phosphate + D-Fructose 6-phosphate (R08575, EC 2.2.1.2). Catalysed by transaldolase: tal (SGRAN_3643).
3. Sedoheptulose 7-phosphate + D-Glyceraldehyde 3-phosphate <=> D-Ribose 5-phosphate + D-Xylulose 5-phosphate (R01641, EC 2.2.1.1). Catalysed by transketolase: tktB, tkt1, tkt.
4. D-Xylulose 5-phosphate <=> D-Ribulose 5-phosphate. D-Ribulose 5-phosphate <=> D-Xylulose 5-phosphate (R01529, EC 5.1.3.1). Catalysed by ribulose-phosphate 3-epimerase: rpe (SGRAN_3701).
5. D-Ribulose 5-phosphate <=> D-Ribose 5-phosphate. D-Ribose 5-phosphate <=> D-Ribulose 5-phosphate (R01056, EC 5.3.1.6). Catalysed by ribose 5-phosphate isomerase B: rpiB (SGRAN_2437).

## Assimilatory sulfate reduction, sulfate => H2S (module M00176, complete in this genome)
1. Sulfate <=> Adenylyl sulfate. ATP + Sulfate <=> Diphosphate + Adenylyl sulfate (R00529, EC 2.7.7.4). Catalysed by bifunctional enzyme CysN/CysC: cysC (SGRAN_2309); sulfate adenylyltransferase subunit 2: cysD (SGRAN_2310).
2. Adenylyl sulfate <=> 3'-Phosphoadenylyl sulfate. ATP + Adenylyl sulfate <=> ADP + 3'-Phosphoadenylyl sulfate (R00509, EC 2.7.1.25). Catalysed by bifunctional enzyme CysN/CysC: cysC.
3. 3'-Phosphoadenylyl sulfate <=> Sulfite. Thioredoxin + 3'-Phosphoadenylyl sulfate <=> Thioredoxin disulfide + Sulfite + Adenosine 3',5'-bisphosphate (R02021, EC 1.8.4.8). Catalysed by phosphoadenosine phosphosulfate reductase: cysH (SGRAN_2479).
4. Sulfite <=> Hydrogen sulfide. Hydrogen sulfide + 3 NADP+ + 3 H2O <=> Sulfite + 3 NADPH + 3 H+ (R00858, EC 1.8.1.2). Catalysed by sulfite reductase (NADPH) flavoprotein alpha-component: cysJ (SGRAN_0385); sulfite reductase (NADPH) hemoprotein beta-component: cysI2 (SGRAN_0386), cysI (SGRAN_2477).

## Phosphate acetyltransferase-acetate kinase pathway, acetyl-CoA => acetate (module M00579, complete in this genome)
1. Acetyl-CoA <=> Acetyl phosphate. Acetyl-CoA + Orthophosphate <=> CoA + Acetyl phosphate (R00230, EC 2.3.1.8). Catalysed by phosphate acetyltransferase: pta (SGRAN_0651).
2. Acetyl phosphate <=> Acetate. ATP + Acetate <=> ADP + Acetyl phosphate (R00315, EC 2.7.2.1). Catalysed by acetate kinase: ackA (SGRAN_0650).

## CAM (Crassulacean acid metabolism), dark (module M00168, complete in this genome)
1. Phosphoenolpyruvate + CO2 <=> Oxaloacetate. Orthophosphate + Oxaloacetate <=> H2O + Phosphoenolpyruvate + CO2 (R00345, EC 4.1.1.31). Catalysed by phosphoenolpyruvate carboxylase: ppc (SGRAN_4058).
2. Oxaloacetate <=> (S)-Malate. (S)-Malate + NAD+ <=> Oxaloacetate + NADH + H+ (R00342, EC 1.1.1.37). Catalysed by malate dehydrogenase: mdh (SGRAN_0932).

## CAM (Crassulacean acid metabolism), light (module M00169, complete in this genome)
1. (S)-Malate <=> Pyruvate + CO2. (S)-Malate + NADP+ <=> Pyruvate + CO2 + NADPH + H+ (R00216, EC 1.1.1.40). Catalysed by malate dehydrogenase (oxaloacetate-decarboxylating)(NADP+): maeB (SGRAN_0328).
2. Pyruvate <=> Phosphoenolpyruvate. ATP + Pyruvate + Orthophosphate <=> AMP + Phosphoenolpyruvate + Diphosphate (R00206, EC 2.7.9.1). Catalysed by pyruvate, orthophosphate dikinase: ppdK (SGRAN_1830).

## Reductive citrate cycle (Arnon-Buchanan cycle) (module M00173, partly present)
1. Acetyl-CoA <=> Pyruvate. 2 Reduced ferredoxin + Acetyl-CoA + CO2 + 2 H+ <=> 2 Oxidized ferredoxin + Pyruvate + CoA (R01196, EC 1.2.7.11). Catalysed by 2-oxoglutarate/2-oxoacid ferredoxin oxidoreductase subunit alpha: korA (SGRAN_2332); 2-oxoglutarate/2-oxoacid ferredoxin oxidoreductase subunit beta: korB (SGRAN_2331).
2. Pyruvate <=> Phosphoenolpyruvate. ATP + Pyruvate + H2O <=> AMP + Phosphoenolpyruvate + Orthophosphate (R00199, EC 2.7.9.2). Catalysed by pyruvate, water dikinase: ppsA (SGRAN_0573). Alternatively: Reaction R00206 (ppdK), as in step 2 of module M00169.
3. Phosphoenolpyruvate <=> Oxaloacetate. Reaction R00345 (ppc), as in step 1 of module M00168.
* Alternative to steps 2-3: Pyruvate <=> Oxaloacetate. ATP + Pyruvate + HCO3- <=> ADP + Orthophosphate + Oxaloacetate (R00344, EC 6.4.1.1). Catalysed by pyruvate carboxylase: pyc (SGRAN_2784).
4. Oxaloacetate <=> (S)-Malate. Reaction R00342 (mdh), as in step 2 of module M00168.
5. (S)-Malate <=> Fumarate. (S)-Malate <=> Fumarate + H2O (R01082, EC 4.2.1.2). Catalysed by fumarate hydratase, class I: fumA (SGRAN_3433); fumarate hydratase, class II: fumC (SGRAN_3689).
6. Fumarate <=> Succinate. Quinone + Succinate <=> Hydroquinone + Fumarate (R02164, EC 1.3.5.1). Catalysed by succinate dehydrogenase flavoprotein subunit: sdhA (SGRAN_3366); succinate dehydrogenase iron-sulfur subunit: sdhB (SGRAN_0928); succinate dehydrogenase cytochrome b subunit: sdhC (SGRAN_3368); succinate dehydrogenase membrane anchor subunit: sdhD (SGRAN_3367).
7. Succinate <=> Succinyl-CoA. ATP + Succinate + CoA <=> ADP + Orthophosphate + Succinyl-CoA (R00405, EC 6.2.1.5). Catalysed by succinyl-CoA synthetase alpha subunit: sucD (SGRAN_0933); succinyl-CoA synthetase beta subunit: sucC (SGRAN_3424).
8. Succinyl-CoA <=> 2-Oxoglutarate. 2 Reduced ferredoxin + Succinyl-CoA + CO2 + 2 H+ <=> 2 Oxidized ferredoxin + 2-Oxoglutarate + CoA (R01197, EC 1.2.7.11, 1.2.7.3). Catalysed by 2-oxoglutarate/2-oxoacid ferredoxin oxidoreductase subunit alpha: korA; 2-oxoglutarate/2-oxoacid ferredoxin oxidoreductase subunit beta: korB.
9. 2-Oxoglutarate <=> Isocitrate. Isocitrate + NADP+ <=> 2-Oxoglutarate + CO2 + NADPH + H+ (R00267, EC 1.1.1.42). Catalysed by isocitrate dehydrogenase: icd (SGRAN_2768).
10. Isocitrate <=> cis-Aconitate. Isocitrate <=> cis-Aconitate + H2O (R01900, EC 4.2.1.3). Catalysed by aconitate hydratase A / 2-methylisocitrate dehydratase: acn (SGRAN_3489).
11. cis-Aconitate <=> Citrate. Citrate <=> cis-Aconitate + H2O (R01325, EC 4.2.1.3). Catalysed by aconitate hydratase A / 2-methylisocitrate dehydratase: acn.
12. Citrate <=> (3S)-Citryl-CoA. Reaction R01322. No gene is listed for this step.
13. (3S)-Citryl-CoA <=> Oxaloacetate + Acetyl-CoA. Reaction R00354. No gene is listed for this step.

## Catechol meta-cleavage, catechol => acetyl-CoA / 4-methylcatechol => propanoyl-CoA (module M00569, partly present)
1. Catechol <=> 2-Hydroxymuconate semialdehyde. Reaction R00816. No gene is listed for this step.
2. 2-Hydroxymuconate semialdehyde <=> 2-Hydroxymuconate. 2-Hydroxymuconate semialdehyde + NAD+ + H2O <=> 2-Hydroxymuconate + NADH + H+ (R02762, EC 1.2.1.85). Catalysed by aminomuconate-semialdehyde/2-hydroxymuconate-6-semialdehyde dehydrogenase: amnC (SGRAN_3552).
3. 2-Hydroxymuconate <=> gamma-Oxalocrotonate. Reaction R03966. No gene is listed for this step.
4. gamma-Oxalocrotonate <=> 2-Hydroxy-2,4-pentadienoate. gamma-Oxalocrotonate <=> 2-Hydroxy-2,4-pentadienoate + CO2 (R02602, EC 4.1.1.77). Catalysed by 2-oxo-3-hexenedioate decarboxylase: amnE (SGRAN_3551).
* Alternative to steps 2-4: 2-Hydroxymuconate semialdehyde <=> 2-Hydroxy-2,4-pentadienoate. 2-Hydroxy-2,4-pentadienoate + Formate <=> 2-Hydroxymuconate semialdehyde + H2O (R02604, EC 3.7.1.9). Catalysed by 2-hydroxymuconate-semialdehyde hydrolase: thnD (SGRAN_2799).
5. 2-Hydroxy-2,4-pentadienoate <=> 4-Hydroxy-2-oxopentanoate. 2-Hydroxy-2,4-pentadienoate + H2O <=> 4-Hydroxy-2-oxopentanoate (R02601, EC 4.2.1.80). Catalysed by 2-keto-4-pentenoate hydratase: mhpD2 (SGRAN_1420); 2-oxopent-4-enoate/cis-2-oxohex-4-enoate hydratase: mhpD (SGRAN_1581).
6. 4-Hydroxy-2-oxopentanoate <=> Pyruvate + Acetaldehyde. Acetaldehyde + Pyruvate <=> 4-Hydroxy-2-oxopentanoate (R00750, EC 4.1.3.39). Catalysed by 4-hydroxy 2-oxovalerate aldolase: mhpE2 (SGRAN_1422); 4-hydroxy-2-oxovalerate/4-hydroxy-2-oxohexanoate aldolase: mhpE (SGRAN_1579).
7. Acetaldehyde <=> Acetyl-CoA. Acetaldehyde + CoA + NAD+ <=> Acetyl-CoA + NADH + H+ (R00228, EC 1.2.1.10). Catalysed by acetaldehyde dehydrogenase: mhpF2 (SGRAN_1421); acetaldehyde/propanal dehydrogenase: mhpF (SGRAN_1580).
8. New starting compound: 4-Methylcatechol <=> 2-Hydroxy-5-methyl-cis,cis-muconic semialdehyde. Reaction R05295. No gene is listed for this step.
9. 2-Hydroxy-5-methyl-cis,cis-muconic semialdehyde <=> 2-Hydroxy-5-methyl-cis,cis-muconate. 2-Hydroxy-5-methyl-cis,cis-muconic semialdehyde + NAD+ + H2O <=> 2-Hydroxy-5-methyl-cis,cis-muconate + NADH + H+ (R05353, EC 1.2.1.85). Catalysed by aminomuconate-semialdehyde/2-hydroxymuconate-6-semialdehyde dehydrogenase: amnC.
10. 2-Hydroxy-5-methyl-cis,cis-muconate <=> 2-Oxo-5-methyl-cis-muconate. Reaction R05389. No gene is listed for this step.
11. 2-Oxo-5-methyl-cis-muconate <=> 2-Hydroxy-cis-hex-2,4-dienoate. 2-Oxo-5-methyl-cis-muconate <=> 2-Hydroxy-cis-hex-2,4-dienoate + CO2 (R05374, EC 4.1.1.77). Catalysed by 2-oxo-3-hexenedioate decarboxylase: amnE.
* Alternative to steps 9-11: 2-Hydroxy-5-methyl-cis,cis-muconic semialdehyde <=> 2-Hydroxy-cis-hex-2,4-dienoate. 2-Hydroxy-5-methyl-cis,cis-muconic semialdehyde + H2O <=> Formate + 2-Hydroxy-cis-hex-2,4-dienoate (R05865, EC 3.7.1.9). Catalysed by 2-hydroxymuconate-semialdehyde hydrolase: thnD.
12. 2-Hydroxy-cis-hex-2,4-dienoate <=> 4-Hydroxy-2-oxohexanoic acid. 2-Hydroxy-cis-hex-2,4-dienoate + H2O <=> 4-Hydroxy-2-oxohexanoic acid (R05864, EC 4.2.1.132). Catalysed by 2-oxopent-4-enoate/cis-2-oxohex-4-enoate hydratase: mhpD.
13. 4-Hydroxy-2-oxohexanoic acid <=> Pyruvate + Propanal. Propanal + Pyruvate <=> 4-Hydroxy-2-oxohexanoic acid (R05298, EC 4.1.3.43). Catalysed by 4-hydroxy-2-oxovalerate/4-hydroxy-2-oxohexanoate aldolase: mhpE.
14. Propanal <=> Propanoyl-CoA. Propanal + NAD+ + CoA <=> Propanoyl-CoA + NADH + H+ (R09097, EC 1.2.1.87). Catalysed by acetaldehyde/propanal dehydrogenase: mhpF.

## Reductive pentose phosphate cycle (Calvin cycle) (module M00165, partly present)
1. CO2 + D-Ribulose 1,5-bisphosphate <=> 3-Phospho-D-glycerate. Reaction R00024. No gene is listed for this step.
2. 3-Phospho-D-glycerate <=> 3-Phospho-D-glyceroyl phosphate. ATP + 3-Phospho-D-glycerate <=> ADP + 3-Phospho-D-glyceroyl phosphate (R01512, EC 2.7.2.3). Catalysed by phosphoglycerate kinase: pgk (SGRAN_2159).
3. 3-Phospho-D-glyceroyl phosphate <=> D-Glyceraldehyde 3-phosphate. D-Glyceraldehyde 3-phosphate + Orthophosphate + NAD+ <=> 3-Phospho-D-glyceroyl phosphate + NADH + H+ (R01061, EC 1.2.1.12). Catalysed by glyceraldehyde 3-phosphate dehydrogenase (phosphorylating): gap (SGRAN_2158).
4. D-Glyceraldehyde 3-phosphate <=> Glycerone phosphate (R01015, EC 5.3.1.1). Catalysed by triosephosphate isomerase (TIM): tpiA (SGRAN_1951).
5. D-Glyceraldehyde 3-phosphate + Glycerone phosphate <=> D-Fructose 1,6-bisphosphate. D-Fructose 1,6-bisphosphate <=> Glycerone phosphate + D-Glyceraldehyde 3-phosphate (R01068, EC 4.1.2.13). Catalysed by fructose-bisphosphate aldolase, class I: fda (SGRAN_2160).
6. D-Fructose 1,6-bisphosphate <=> D-Fructose 6-phosphate. D-Fructose 1,6-bisphosphate + H2O <=> D-Fructose 6-phosphate + Orthophosphate (R00762, EC 3.1.3.11). Catalysed by fructose-1,6-bisphosphatase II / sedoheptulose-1,7-bisphosphatase: glpX (SGRAN_3999).
7. D-Fructose 6-phosphate + D-Glyceraldehyde 3-phosphate <=> D-Erythrose 4-phosphate + D-Xylulose 5-phosphate. Reaction R01067 (tktB, tkt1, tkt), as in step 1 of module M00007.
8. D-Erythrose 4-phosphate + Glycerone phosphate <=> Sedoheptulose 1,7-bisphosphate. Sedoheptulose 1,7-bisphosphate <=> Glycerone phosphate + D-Erythrose 4-phosphate (R01829, EC 4.1.2.13). Catalysed by fructose-bisphosphate aldolase, class I: fda.
9. From the product of step 7: D-Erythrose 4-phosphate + D-Fructose 6-phosphate <=> Sedoheptulose 7-phosphate + D-Glyceraldehyde 3-phosphate. Reaction R08575 (tal), as in step 2 of module M00007.
10. From the product of step 8: Sedoheptulose 1,7-bisphosphate <=> Sedoheptulose 7-phosphate. Sedoheptulose 1,7-bisphosphate + H2O <=> Sedoheptulose 7-phosphate + Orthophosphate (R01845, EC 3.1.3.11, 3.1.3.37). Catalysed by fructose-1,6-bisphosphatase II / sedoheptulose-1,7-bisphosphatase: glpX.
11. Sedoheptulose 7-phosphate + D-Glyceraldehyde 3-phosphate <=> D-Ribose 5-phosphate + D-Xylulose 5-phosphate. Reaction R01641 (tktB, tkt1, tkt), as in step 3 of module M00007.
12. D-Ribose 5-phosphate <=> D-Ribulose 5-phosphate. Reaction R01056 (rpiB), as in step 5 of module M00007.
13. From the product of step 11: D-Xylulose 5-phosphate <=> D-Ribulose 5-phosphate. Reaction R01529 (rpe), as in step 4 of module M00007.
14. D-Ribulose 5-phosphate <=> D-Ribulose 1,5-bisphosphate. Reaction R01523. No gene is listed for this step.

## Pentose phosphate pathway (Pentose phosphate cycle) (module M00004, partly present)
1. beta-D-Glucose 6-phosphate <=> D-Glucono-1,5-lactone 6-phosphate. beta-D-Glucose 6-phosphate + NADP+ <=> D-Glucono-1,5-lactone 6-phosphate + NADPH + H+ (R02736, EC 1.1.1.363, 1.1.1.49). Catalysed by glucose-6-phosphate 1-dehydrogenase: zwf (SGRAN_3545). Alternatively: beta-D-Glucose 6-phosphate + NAD+ <=> D-Glucono-1,5-lactone 6-phosphate + NADH + H+ (R10907, EC 1.1.1.363). Catalysed by glucose-6-phosphate 1-dehydrogenase: zwf.
2. D-Glucono-1,5-lactone 6-phosphate <=> 6-Phospho-D-gluconate. Reaction R02035. No gene is listed for this step.
3. 6-Phospho-D-gluconate <=> D-Ribulose 5-phosphate. Reaction R01528 or R10221. No gene is listed for this step.
4. D-Ribulose 5-phosphate <=> D-Xylulose 5-phosphate. Reaction R01529 (rpe), as in step 4 of module M00007.
5. From the product of step 3: D-Ribulose 5-phosphate <=> D-Ribose 5-phosphate. Reaction R01056 (rpiB), as in step 5 of module M00007.
6. D-Ribose 5-phosphate + D-Xylulose 5-phosphate <=> Sedoheptulose 7-phosphate + D-Glyceraldehyde 3-phosphate. Reaction R01641 (tktB, tkt1, tkt), as in step 3 of module M00007.
7. Sedoheptulose 7-phosphate + D-Glyceraldehyde 3-phosphate <=> D-Erythrose 4-phosphate + D-Fructose 6-phosphate. Reaction R08575 (tal), as in step 2 of module M00007.
8. D-Erythrose 4-phosphate + D-Xylulose 5-phosphate <=> D-Fructose 6-phosphate + D-Glyceraldehyde 3-phosphate. Reaction R01067 (tktB, tkt1, tkt), as in step 1 of module M00007.
9. D-Fructose 6-phosphate <=> alpha-D-Glucose 6-phosphate. alpha-D-Glucose 6-phosphate <=> D-Fructose 6-phosphate (R13199, EC 5.3.1.9). Catalysed by glucose-6-phosphate isomerase: pgi (SGRAN_1998).
10. alpha-D-Glucose 6-phosphate <=> beta-D-Glucose 6-phosphate (R02739, EC 5.3.1.9). Catalysed by glucose-6-phosphate isomerase: pgi.

## Ethylmalonyl pathway (module M00373, partly present)
1. Acetyl-CoA <=> Acetoacetyl-CoA. 2 Acetyl-CoA <=> CoA + Acetoacetyl-CoA (R00238, EC 2.3.1.16, 2.3.1.9). Catalysed by acetyl-CoA C-acetyltransferase: fadA2 (SGRAN_0605), fadA3 (SGRAN_1075), fadA4 (SGRAN_2028), phbA (SGRAN_2463), phbA2 (SGRAN_3009), SGRAN_3645; acetyl-CoA acyltransferase: fadA (SGRAN_0499), pcaF (SGRAN_0893), fadA5 (SGRAN_2671), fadA6 (SGRAN_3695).
2. Acetoacetyl-CoA <=> (R)-3-Hydroxybutanoyl-CoA. (R)-3-Hydroxybutanoyl-CoA + NADP+ <=> Acetoacetyl-CoA + NADPH + H+ (R01977, EC 1.1.1.36). Catalysed by acetoacetyl-CoA reductase: fabG9 (SGRAN_3755).
3. (R)-3-Hydroxybutanoyl-CoA <=> Crotonoyl-CoA. Reaction R03027. No gene is listed for this step.
4. Crotonoyl-CoA <=> (2S)-Ethylmalonyl-CoA. Reaction R09291. No gene is listed for this step.
5. (2S)-Ethylmalonyl-CoA <=> (2R)-Ethylmalonyl-CoA (R09979, EC 5.1.99.1). Catalysed by methylmalonyl-CoA/ethylmalonyl-CoA epimerase: mce (SGRAN_2004).
6. (2R)-Ethylmalonyl-CoA <=> (2S)-Methylsuccinyl-CoA. Reaction R09292. No gene is listed for this step.
7. (2S)-Methylsuccinyl-CoA <=> 2-Methylfumaryl-CoA. (2S)-Methylsuccinyl-CoA + Electron-transferring flavoprotein <=> 2-Methylfumaryl-CoA + Reduced electron-transferring flavoprotein (R09293, EC 1.3.8.12). Catalysed by (2S)-methylsuccinyl-CoA dehydrogenase: ibd2 (SGRAN_3010).
8. 2-Methylfumaryl-CoA <=> L-erythro-3-Methylmalyl-CoA. Reaction R05076. No gene is listed for this step.
9. L-erythro-3-Methylmalyl-CoA <=> Propanoyl-CoA + Glyoxylate. Reaction R00934. No gene is listed for this step.
10. Glyoxylate <=> L-Malyl-CoA. Reaction R00473. No gene is listed for this step.
11. L-Malyl-CoA <=> (S)-Malate. L-Malyl-CoA + H2O <=> (S)-Malate + CoA (R10612, EC 3.1.2.30). Catalysed by (3S)-malyl-CoA thioesterase: mcl2 (SGRAN_0950).
12. From the product of step 9: Propanoyl-CoA <=> (S)-Methylmalonyl-CoA. ATP + Propanoyl-CoA + HCO3- <=> ADP + Orthophosphate + (S)-Methylmalonyl-CoA (R01859, EC 6.4.1.3). Catalysed by propionyl-CoA carboxylase alpha subunit: accC2 (SGRAN_2008); propionyl-CoA carboxylase beta subunit: pccB (SGRAN_2003); acetyl-CoA/propionyl-CoA/long-chain acyl-CoA carboxylase, biotin carboxylase, biotin carboxyl carrier protein: accC (SGRAN_0496).
13. (S)-Methylmalonyl-CoA <=> (R)-Methylmalonyl-CoA. (R)-Methylmalonyl-CoA <=> (S)-Methylmalonyl-CoA (R02765, EC 5.1.99.1). Catalysed by methylmalonyl-CoA/ethylmalonyl-CoA epimerase: mce.
14. (R)-Methylmalonyl-CoA <=> Succinyl-CoA (R00833, EC 5.4.99.2). Catalysed by methylmalonyl-CoA mutase: mutB (SGRAN_2005).

## Entner-Doudoroff pathway, glucose-6P => glyceraldehyde-3P + pyruvate (module M00008, partly present)
1. beta-D-Glucose 6-phosphate <=> D-Glucono-1,5-lactone 6-phosphate. Reaction R02736 (zwf), as in step 1 of module M00004.
2. D-Glucono-1,5-lactone 6-phosphate <=> 6-Phospho-D-gluconate. Reaction R02035. No gene is listed for this step.
3. 6-Phospho-D-gluconate <=> 2-Dehydro-3-deoxy-6-phospho-D-gluconate. 6-Phospho-D-gluconate <=> 2-Dehydro-3-deoxy-6-phospho-D-gluconate + H2O (R02036, EC 4.2.1.12). Catalysed by phosphogluconate dehydratase: edd (SGRAN_3544).
4. 2-Dehydro-3-deoxy-6-phospho-D-gluconate <=> D-Glyceraldehyde 3-phosphate + Pyruvate (R05605, EC 4.1.2.14). Catalysed by 2-dehydro-3-deoxyphosphogluconate aldolase / (4S)-4-hydroxy-2-oxoglutarate aldolase: eda (SGRAN_3543).

## Dissimilatory nitrate reduction, nitrate => ammonia (module M00530, partly present)
1. Nitrate <=> Nitrite. Nitrite + Acceptor + H2O <=> Nitrate + Reduced acceptor (R00798, EC 1.7.99.-). Catalysed by nitrate reductase / nitrite oxidoreductase, alpha subunit: narG (SGRAN_3846); nitrate reductase / nitrite oxidoreductase, beta subunit: narH (SGRAN_3847); nitrate reductase gamma subunit: narI (SGRAN_3849). Alternatively: Nitrate + Hydroquinone <=> Nitrite + Quinone + H2O (R09497, EC 1.7.5.1). Catalysed by nitrate reductase / nitrite oxidoreductase, alpha subunit: narG; nitrate reductase / nitrite oxidoreductase, beta subunit: narH; nitrate reductase gamma subunit: narI.
2. Nitrite <=> Ammonia. Reaction R00787 or R05712. No gene is listed for this step.

## Dimethylsulfoniopropionate (DMSP) degradation, demethylation pathway, DMSP => methanethiol (module M00990, partly present)
1. S,S-Dimethyl-beta-propiothetin <=> 3-(Methylthio)propanoate. Reaction R10333. No gene is listed for this step.
2. 3-(Methylthio)propanoate <=> 3-(Methylthio)propanoyl-CoA. ATP + 3-(Methylthio)propanoate + CoA <=> AMP + Diphosphate + 3-(Methylthio)propanoyl-CoA (R10820, EC 6.2.1.44). Catalysed by 3-(methylthio)propionyl---CoA ligase: alkK (SGRAN_0425), alkK2 (SGRAN_0448), alkK4 (SGRAN_1960), SGRAN_4016.
3. 3-(Methylthio)propanoyl-CoA <=> 3-(Methylthio)acryloyl-CoA. 3-(Methylthio)propanoyl-CoA + Acceptor <=> 3-(Methylthio)acryloyl-CoA + Reduced acceptor (R11130, EC 1.3.99.41). Catalysed by 3-(methylsulfanyl)propanoyl-CoA dehydrogenase: acd2 (SGRAN_2322), SGRAN_3657.
4. 3-(Methylthio)acryloyl-CoA <=> Methanethiol + Acetaldehyde. Reaction R10936. No gene is listed for this step.

## Further reactions
* Acetyl-CoA <=> Malonyl-CoA. ATP + Acetyl-CoA + HCO3- <=> ADP + Orthophosphate + Malonyl-CoA (R00742, EC 6.4.1.2). Catalysed by acetyl-CoA carboxylase, biotin carboxylase subunit: accC5 (SGRAN_3071); acetyl-CoA carboxylase carboxyl transferase subunit alpha: accA (SGRAN_3634); acetyl-CoA carboxylase carboxyl transferase subunit beta: accD (SGRAN_2283); acetyl-CoA carboxylase biotin carboxyl carrier protein: accB (SGRAN_3070); acetyl-CoA/propionyl-CoA/long-chain acyl-CoA carboxylase, biotin carboxylase, biotin carboxyl carrier protein: accC.
* 3-Hydroxypropionyl-CoA <=> Propenoyl-CoA. 3-Hydroxypropionyl-CoA <=> Propenoyl-CoA + H2O (R03045, EC 4.2.1.17). Catalysed by enoyl-CoA hydratase: crt (SGRAN_0500), crt3 (SGRAN_4074).
* 2-Methylfumaryl-CoA <=> 3-Methylfumaryl-CoA (R09283, EC 5.4.1.3). Catalysed by 2-methylfumaryl-CoA isomerase: SGRAN_3008.
* 3-Methylfumaryl-CoA <=> (3S)-Citramalyl-CoA. 3-Methylfumaryl-CoA + H2O <=> (3S)-Citramalyl-CoA (R09282, EC 4.2.1.153). Catalysed by 3-methylfumaryl-CoA hydratase: SGRAN_3004.
* Crotonoyl-CoA <=> (S)-3-Hydroxybutanoyl-CoA. (S)-3-Hydroxybutanoyl-CoA <=> Crotonoyl-CoA + H2O (R03026, EC 4.2.1.17). Catalysed by enoyl-CoA hydratase: crt, crt3.
* (S)-3-Hydroxybutanoyl-CoA <=> Acetoacetyl-CoA. (S)-3-Hydroxybutanoyl-CoA + NAD+ <=> Acetoacetyl-CoA + NADH + H+ (R01975, EC 1.1.1.35). Catalysed by 3-hydroxyacyl-CoA dehydrogenase: fadB (SGRAN_2673), thnL (SGRAN_2789), ehhadh (SGRAN_4071).
* Oxaloacetate + Acetyl-CoA <=> Citrate. Citrate + CoA <=> Acetyl-CoA + H2O + Oxaloacetate (R00351, EC 2.3.3.1). Catalysed by citrate synthase: gltA (SGRAN_1941).
* Isocitrate <=> Oxalosuccinate. Isocitrate + NADP+ <=> Oxalosuccinate + NADPH + H+ (R01899, EC 1.1.1.42). Catalysed by isocitrate dehydrogenase: icd.
* Oxalosuccinate <=> 2-Oxoglutarate. Oxalosuccinate <=> 2-Oxoglutarate + CO2 (R00268, EC 1.1.1.42). Catalysed by isocitrate dehydrogenase: icd.
* 2-Oxoglutarate <=> L-Glutamate. L-Glutamate + NADP+ + H2O <=> 2-Oxoglutarate + Ammonia + NADPH + H+ (R00248, EC 1.4.1.13, 1.4.1.4). Catalysed by glutamate dehydrogenase (NADP+): gdhA (SGRAN_1975); glutamate synthase (NADPH) large chain: gltB (SGRAN_1551); glutamate synthase (NADPH) small chain: gltD (SGRAN_1553).
* 5-Aminopentanoate <=> 5-Oxopentanoate. 5-Aminopentanoate + 2-Oxoglutarate <=> 5-Oxopentanoate + L-Glutamate (R02274, EC 2.6.1.48). Catalysed by 4-aminobutyrate aminotransferase / (S)-3-amino-2-methylpropionate transaminase / 5-aminovalerate transaminase: gabT (SGRAN_3294).
* 5-Oxopentanoate <=> Glutarate. 5-Oxopentanoate + NAD+ + H2O <=> Glutarate + NADH + H+ (R02401, EC 1.2.1.20). Catalysed by succinate-semialdehyde dehydrogenase / glutarate-semialdehyde dehydrogenase: gabD (SGRAN_3293), gabD2 (SGRAN_3346).
* Glutarate <=> Glutaryl-CoA. Glutarate + Succinyl-CoA <=> Glutaryl-CoA + Succinate (R13035, EC 2.8.3.-). Catalysed by glutaryl-CoA transferase: caiB (SGRAN_0237).
* Glutaryl-CoA <=> Crotonoyl-CoA. Glutaryl-CoA + Electron-transferring flavoprotein <=> Crotonoyl-CoA + Reduced electron-transferring flavoprotein + CO2 (R02488, EC 1.3.8.6). Catalysed by glutaryl-CoA dehydrogenase: gcdH (SGRAN_1634), thnN (SGRAN_2787).
* L-2-Aminoadipate 6-semialdehyde <=> L-2-Aminoadipate (R13037). Catalysed by L-aminoadipate-semialdehyde dehydrogenase: alh-9 (SGRAN_3646).
* Glycine <=> L-Serine. 5,10-Methylenetetrahydrofolate + Glycine + H2O <=> Tetrahydrofolate + L-Serine (R00945, EC 2.1.2.1). Catalysed by glycine hydroxymethyltransferase: glyA (SGRAN_2438).
* Hydroxypyruvate <=> D-Glycerate. D-Glycerate + NAD+ <=> Hydroxypyruvate + NADH + H+ (R01388, EC 1.1.1.26). Catalysed by glyoxylate reductase: gyaR (SGRAN_2467).
* 2-Phospho-D-glycerate <=> Phosphoenolpyruvate. 2-Phospho-D-glycerate <=> Phosphoenolpyruvate + H2O (R00658, EC 4.2.1.11). Catalysed by enolase 1/2/3: eno (SGRAN_0428), eno2 (SGRAN_2411).
* trans-Cinnamate <=> cis-3-(3-Carboxyethenyl)-3,5-cyclohexadiene-1,2-diol. trans-Cinnamate + Oxygen + NADH + H+ <=> cis-3-(3-Carboxyethenyl)-3,5-cyclohexadiene-1,2-diol + NAD+ (R06783, EC 1.14.12.19). Catalysed by 3-phenylpropionate/trans-cinnamate dioxygenase ferredoxin reductase component: camA (SGRAN_1201), fdr (SGRAN_1587), camA2 (SGRAN_2775), camA3 (SGRAN_3240).
* 4-Methylbenzyl alcohol <=> p-Tolualdehyde. 4-Methylbenzyl alcohol + NAD+ <=> p-Tolualdehyde + NADH + H+ (R05282, EC 1.1.1.90). Catalysed by aryl-alcohol dehydrogenase: geoA (SGRAN_1191).
* 2-Methylbenzyl alcohol <=> 2-Methylbenzaldehyde. 2-Methylbenzyl alcohol + NAD+ <=> 2-Methylbenzaldehyde + NADH + H+ (R05348, EC 1.1.1.90). Catalysed by aryl-alcohol dehydrogenase: geoA.
* 3-Methylbenzyl alcohol <=> 3-Methylbenzaldehyde. 3-Methylbenzyl alcohol + NAD+ <=> 3-Methylbenzaldehyde + NADH + H+ (R05347, EC 1.1.1.90). Catalysed by aryl-alcohol dehydrogenase: geoA.
* 2-(1,2-Epoxy-1,2-dihydrophenyl)acetyl-CoA <=> 2-Oxepin-2(3H)-ylideneacetyl-CoA (R09837, EC 5.3.3.18). Catalysed by 2-(1,2-epoxy-1,2-dihydrophenyl)acetyl-CoA isomerase: SGRAN_0498, SGRAN_0510, SGRAN_1038, SGRAN_1194, paaG3 (SGRAN_2577).
* 3-Oxo-5,6-dehydrosuberyl-CoA <=> 5-Carboxy-2-pentenoyl-CoA. 3-Oxo-5,6-dehydrosuberyl-CoA + CoA <=> 5-Carboxy-2-pentenoyl-CoA + Acetyl-CoA (R09839, EC 2.3.1.223). Catalysed by 2-(1,2-epoxy-1,2-dihydrophenyl)acetyl-CoA isomerase: SGRAN_0498, SGRAN_0510, SGRAN_1038, SGRAN_1194, paaG3.
* 5-Carboxy-2-pentenoyl-CoA <=> (3S)-3-Hydroxyadipyl-CoA. 5-Carboxy-2-pentenoyl-CoA + H2O <=> (3S)-3-Hydroxyadipyl-CoA (R06942, EC 4.2.1.17). Catalysed by enoyl-CoA hydratase: crt, crt3.
* (3S)-3-Hydroxyadipyl-CoA <=> 3-Oxoadipyl-CoA. (3S)-3-Hydroxyadipyl-CoA + NAD+ <=> 3-Oxoadipyl-CoA + NADH + H+ (R06941, EC 1.1.1.157). Catalysed by 3-hydroxybutyryl-CoA dehydrogenase: hbd (SGRAN_4048).
* 3-Oxoadipyl-CoA <=> Succinyl-CoA. Succinyl-CoA + Acetyl-CoA <=> CoA + 3-Oxoadipyl-CoA (R00829, EC 2.3.1.16). Catalysed by acetyl-CoA acyltransferase: fadA, pcaF, fadA5, fadA6.
* Acetate <=> Acetyl-CoA. ATP + Acetate + CoA <=> AMP + Diphosphate + Acetyl-CoA (R00235, EC 6.2.1.1). Catalysed by acetyl-CoA synthetase: acsA (SGRAN_3647).
* 10-Formyltetrahydrofolate <=> 5,10-Methenyltetrahydrofolate. 5,10-Methenyltetrahydrofolate + H2O <=> 10-Formyltetrahydrofolate + H+ (R01655, EC 3.5.4.9). Catalysed by methylenetetrahydrofolate dehydrogenase (NADP+) / methenyltetrahydrofolate cyclohydrolase: folD (SGRAN_3952).
* 5,10-Methenyltetrahydrofolate <=> 5,10-Methylenetetrahydrofolate. 5,10-Methylenetetrahydrofolate + NADP+ <=> 5,10-Methenyltetrahydrofolate + NADPH (R01220, EC 1.5.1.5). Catalysed by methylenetetrahydrofolate dehydrogenase (NADP+) / methenyltetrahydrofolate cyclohydrolase: folD.
* 5,10-Methylenetetrahydrofolate <=> 5-Methyltetrahydrofolate. 5-Methyltetrahydrofolate + NAD+ <=> 5,10-Methylenetetrahydrofolate + NADH + H+ (R07168, EC 1.5.1.54). Catalysed by methylenetetrahydrofolate reductase (NADH): metF (SGRAN_1020).
* Naphthalene <=> cis-1,2-Dihydronaphthalene-1,2-diol. Naphthalene + Oxygen + NADH + H+ <=> cis-1,2-Dihydronaphthalene-1,2-diol + NAD+ (R02968, EC 1.14.12.12). Catalysed by naphthalene 1,2-dioxygenase ferredoxin reductase component: thnY (SGRAN_2805).
* Maleic acid <=> Fumarate (R01087, EC 5.2.1.1). Catalysed by maleate isomerase: maiA2 (SGRAN_2937).
* (2R)-3-Sulfolactate <=> 3-Sulfopyruvate. (2R)-3-Sulfolactate + NAD+ <=> 3-Sulfopyruvate + NADH + H+ (R07136, EC 1.1.1.37). Catalysed by malate dehydrogenase: mdh.
* 3-Oxopropanoate <=> Acetyl-CoA. 3-Oxopropanoate + CoA + NAD+ <=> Acetyl-CoA + CO2 + NADH + H+ (R00705, EC 1.2.1.18, 1.2.1.27). Catalysed by malonate-semialdehyde dehydrogenase (acetylating) / methylmalonate-semialdehyde dehydrogenase: iolA (SGRAN_4080).
* 3-Oxopropanoate <=> Acetyl-CoA. 3-Oxopropanoate + CoA + NADP+ <=> Acetyl-CoA + CO2 + NADPH + H+ (R00706, EC 1.2.1.18). Catalysed by malonate-semialdehyde dehydrogenase (acetylating) / methylmalonate-semialdehyde dehydrogenase: iolA.
* D-Fructose 6-phosphate <=> D-Fructose 1,6-bisphosphate. ATP + D-Fructose 6-phosphate <=> ADP + D-Fructose 1,6-bisphosphate (R00756, EC 2.7.1.11). Catalysed by 6-phosphofructokinase 2: pfkB (SGRAN_0592).
* Oxaloacetate <=> Phosphoenolpyruvate. ATP + Oxaloacetate <=> ADP + Phosphoenolpyruvate + CO2 (R00341, EC 4.1.1.49). Catalysed by phosphoenolpyruvate carboxykinase (ATP): pckA (SGRAN_0608), pckA2 (SGRAN_3806).
* Toluene <=> Benzyl alcohol. Benzyl alcohol + 2 Oxidized ferredoxin + H2O <=> Toluene + Oxygen + 2 Reduced ferredoxin + 2 H+ (R02550, EC 1.14.15.26, 1.14.13.-). Catalysed by toluene monooxygenase electron transfer component: thnA4 (SGRAN_2803).
* Benzyl alcohol <=> Benzaldehyde. Benzyl alcohol + NAD+ <=> Benzaldehyde + NADH + H+ (R01763, EC 1.1.1.90). Catalysed by aryl-alcohol dehydrogenase: geoA.
* Salicylate <=> 2,5-Dihydroxybenzoate. Salicylate + NADH + Oxygen + H+ <=> 2,5-Dihydroxybenzoate + NAD+ + H2O (R07709, EC 1.14.13.172). Catalysed by naphthalene 1,2-dioxygenase ferredoxin reductase component: thnY.
* Salicylate <=> 2,5-Dihydroxybenzoate. Salicylate + NADPH + Oxygen + H+ <=> 2,5-Dihydroxybenzoate + NADP+ + H2O (R07710, EC 1.14.13.172). Catalysed by naphthalene 1,2-dioxygenase ferredoxin reductase component: thnY.
* (Z)-But-2-ene-1,2,3-tricarboxylate <=> (2S,3R)-3-Hydroxybutane-1,2,3-tricarboxylate. (2S,3R)-3-Hydroxybutane-1,2,3-tricarboxylate <=> (Z)-But-2-ene-1,2,3-tricarboxylate + H2O (R04425, EC 4.2.1.99). Catalysed by aconitate hydratase A / 2-methylisocitrate dehydratase: acn.
* Nitric oxide <=> Nitrous oxide. 2 Nitric oxide + 2 Ferrocytochrome c + 2 H+ <=> Nitrous oxide + 2 Ferricytochrome c + H2O (R00294, EC 1.7.2.5). Catalysed by nitric oxide reductase subunit B: norB (SGRAN_3801).
* Acetaldehyde <=> Acetate. Acetaldehyde + NAD+ + H2O <=> Acetate + NADH + H+ (R00710, EC 1.2.1.3). Catalysed by aldehyde dehydrogenase (NAD+): badH (SGRAN_1062), betB (SGRAN_3459).
* Glycolate <=> Glyoxylate. Glycolate + NAD+ <=> Glyoxylate + NADH + H+ (R00717, EC 1.1.1.26). Catalysed by glyoxylate reductase: gyaR.
* Fumarate + Acetoacetate <=> 4-Fumarylacetoacetate. Acetoacetate + Fumarate <=> 4-Fumarylacetoacetate + H2O (R01364, EC 3.7.1.2). Catalysed by fumarylacetoacetate (FAA) hydrolase: SGRAN_1900.
* (S)-Malate <=> Glyoxylate. (S)-Malate + CoA <=> Acetyl-CoA + H2O + Glyoxylate (R00472, EC 2.3.3.9). Catalysed by malate synthase: glcB (SGRAN_2743).
* Pyruvate <=> Phosphoenolpyruvate. ATP + Pyruvate <=> ADP + Phosphoenolpyruvate (R00200, EC 2.7.1.40). Catalysed by pyruvate kinase: pyk (SGRAN_1236).
* Pyruvate <=> Acetyl-CoA. Pyruvate + CoA + NAD+ <=> Acetyl-CoA + CO2 + NADH + H+ (R00209, EC 1.2.1.104). Catalysed by pyruvate dehydrogenase E1 component subunit alpha: pdhA (SGRAN_2408); pyruvate dehydrogenase E1 component subunit beta: pdhB2 (SGRAN_2407); dihydrolipoyl dehydrogenase: lpd (SGRAN_0937), lpd2 (SGRAN_2018); pyruvate dehydrogenase E2 component (dihydrolipoyllysine-residue acetyltransferase): pdhC (SGRAN_2017).
* Pyruvate + Succinate semialdehyde <=> 2,4-Dihydroxyhept-2-enedioate. Succinate semialdehyde + Pyruvate <=> 2,4-Dihydroxyhept-2-enedioate (R01647, EC 4.1.2.52). Catalysed by 4-hydroxy-2-oxoheptanedioate aldolase: thnF (SGRAN_2797).
* Succinate semialdehyde <=> Succinate. Succinate semialdehyde + NAD+ + H2O <=> Succinate + NADH + H+ (R00713, EC 1.2.1.16). Catalysed by succinate-semialdehyde dehydrogenase / glutarate-semialdehyde dehydrogenase: gabD, gabD2.
* Succinate semialdehyde <=> Succinate. Succinate semialdehyde + NADP+ + H2O <=> Succinate + NADPH + H+ (R00714, EC 1.2.1.16, 1.2.1.79). Catalysed by succinate-semialdehyde dehydrogenase / glutarate-semialdehyde dehydrogenase: gabD, gabD2.
* (S)-3-Hydroxybutanoyl-CoA <=> Acetoacetyl-CoA. (S)-3-Hydroxybutanoyl-CoA + NADP+ <=> Acetoacetyl-CoA + NADPH + H+ (R01976, EC 1.1.1.157). Catalysed by 3-hydroxybutyryl-CoA dehydrogenase: hbd.
* Adipyl-CoA <=> 5-Carboxy-2-pentenoyl-CoA. Adipyl-CoA + FAD <=> 5-Carboxy-2-pentenoyl-CoA + FADH2 (R06943, EC 1.3.99.-). Catalysed by acyl-CoA dehydrogenase: dcaA (SGRAN_3007).
* L-Glutamate <=> L-Glutamine. 2 L-Glutamate + NADP+ <=> L-Glutamine + 2-Oxoglutarate + NADPH + H+ (R00114, EC 1.4.1.13). Catalysed by glutamate synthase (NADPH) large chain: gltB; glutamate synthase (NADPH) small chain: gltD.
* L-Glutamate <=> 2-Oxoglutarate. L-Glutamate + NAD+ + H2O <=> 2-Oxoglutarate + Ammonia + NADH + H+ (R00243, EC 1.4.1.2). Catalysed by glutamate dehydrogenase: SGRAN_3758.
* 2-Oxoglutarate <=> Succinyl-CoA. 2-Oxoglutarate + CoA + NAD+ <=> Succinyl-CoA + CO2 + NADH + H+ (R08549, EC 1.2.1.105). Catalysed by 2-oxoglutarate dehydrogenase E1 component: sucA (SGRAN_0935); dihydrolipoyl dehydrogenase: lpd, lpd2; 2-oxoglutarate dehydrogenase E2 component (dihydrolipoamide succinyltransferase): sucB (SGRAN_0936).
